D-Glutamine and D-glutamate metabolism in Alteromonas macleodii AltDE1
Subsystem of Path2Models BMID000000142257, a genome-scale metabolic model of Alteromonas macleodii AltDE1. It holds 6 reactions and 9 genes.
The model assigns no subsystems; reactions are grouped by the KEGG pathway of their KEGG reaction, so a group may be only a fragment of its pathway. Arrows are two-way because the pipeline did not curate directions.

1. L-Glutamine amidohydrolase, EC 1.4.1.13, 1.4.7.1, 3.5.1.2, 3.5.1.38, 4.3.3.6, 6.3.5.4, 6.3.5.5
   H2O + L-glutamine zwitterion <=> NH4(+) + L-glutamate  (intracellular)
   Genes: amad1_13940 or amad1_15915
   KEGG R00256

2. L-glutamate:NAD+ oxidoreductase (deaminating), EC 1.4.1.2, 1.4.1.3, 1.4.1.4
   H2O + NAD(+) + L-glutamate <=> H(+) + NADH(2-) + NH4(+) + 2-oxoglutarate  (intracellular)
   Genes: amad1_10745 or amad1_09870 or amad1_14630 or amad1_15715 or amad1_15720
   KEGG R00243

3. L-Glutamate:NADP+ oxidoreductase (deaminating), EC 1.4.1.13, 1.4.1.2, 1.4.1.3, 1.4.1.4
   H2O + NADP(+) + L-glutamate <=> H(+) + NH4(+) + 2-oxoglutarate + NADPH  (intracellular)
   Genes: amad1_09870 or amad1_14630 or amad1_10745 or amad1_15715 or amad1_15720
   KEGG R00248

4. D-Glutamine amidohydrolase, EC 3.5.1.2, 3.5.1.35, 3.5.1.38
   NH4(+) + D-glutamate <=> D-glutamine + H2O  (intracellular)
   Genes: amad1_13940
   KEGG R01579

5. UDP-N-acetylmuramoyl-L-alanine:D-glutamate ligase(ADP-forming), EC 6.3.2.9
   H(+) + ADP + phosphate + UDP-N-acetylmuramoyl-L-alanyl-D-glutamate(4-) <=> UDP-N-acetylmuramoyl-L-alaninate(3-) + ATP + D-glutamate  (intracellular)
   Genes: amad1_15110
   KEGG R02783

6. UDP-N-acetylmuramate:L-alanine ligase (ADP-forming), EC 6.3.2.8
   H(+) + UDP-N-acetylmuramoyl-L-alaninate(3-) + ADP + phosphate <=> ATP + L-alanine zwitterion + UDP-N-acetyl-alpha-D-muramate  (intracellular)
   Genes: amad1_15095
   KEGG R03193

Genes: amad1_10745, amad1_09870, amad1_14630, amad1_15715, amad1_15720, amad1_13940, amad1_15915, amad1_15095, amad1_15110